Lysine degradation (saccharopine pathway) in Homo sapiens
Subsystem of S1SBMLmodel (Benjamin-Reyes-S/MitoCore-curation-workflow), a genome-scale metabolic model of Homo sapiens. It holds 5 reactions and 4 genes.

1. SACCD3m L-Lysine + 2-Oxoglutarate + NADPH + H+ --> N6-(L-1,3-Dicarboxypropyl)-L-lysine + NADP+ + H2O (SACCD3m), EC 1.5.1.8
   H + NADPH + 2-Oxoglutarate + L-Lysine <=> H2O + NADP + N6-(L-1,3-Dicarboxypropyl)-L-lysine  (mitochondrion)
   Genes: AASS

2. r0525 N6-(L-1,3-Dicarboxypropyl)-L-lysine+NAD++H2O-->L-Glutamate+L-2-Aminoadipate6-semialdehyde+NADH+H+ (r0525), EC 1.5.1.9
   H2O + NAD + N6-(L-1,3-Dicarboxypropyl)-L-lysine <=> H + NADH + L-Glutamate + L-2-Aminoadipate 6-semialdehyde  (mitochondrion)
   Genes: AASS or SCCPDH

3. AASAD3m L-2-Aminoadipate6-semialdehyde+NAD++H2O-->L-2-Aminoadipate+NADH+H+ (AASAD3m), EC 1.2.1.31
   H2O + NAD + L-2-Aminoadipate 6-semialdehyde => 2 H + NADH + L-2-Aminoadipate  (mitochondrion)
   Genes: ALDH7A1

4. r0450 L-2-Aminoadipate+2-Oxoglutarate-->2-Oxoadipate+L-Glutamate (r0450), EC 2.6.1.39
   L-2-Aminoadipate + 2-Oxoglutarate <=> 2-Oxoadipate + L-Glutamate  (mitochondrion)
   Genes: AADAT

5. R03103 MitoCore L-2-Aminoadipate6-semialdehyde+NADP++H2O-->L-2-Aminoadipate+NADPH+H+ (R03103_MitoCore), EC 1.2.1.31
   H2O + NADP + L-2-Aminoadipate 6-semialdehyde => 2 H + NADPH + L-2-Aminoadipate  (mitochondrion)
   Genes: ALDH7A1